AGORA2 Escherichia coli P0305260 5: Folate metabolism
Organism: Escherichia coli P0305260 5
24 reactions and 19 genes.

- chorismate + L-glutamine -> 4-amino-4-deoxychorismate + L-glutamate in the cytosol. 4-amino-4-deoxychorismate synthase (EC 2.6.1.85), encoded by 1116194.3.1936_22.peg or 1116194.3.3538_21.peg.
- 4-amino-4-deoxychorismate -> 4-Aminobenzoate + proton + Pyruvate in the cytosol. 4-aminobenzoate synthase (EC 4.1.3.38), encoded by 1116194.3.1245.peg.
- 2-Amino-4-hydroxy-6-hydroxymethyl-7,8-dihydropteridine + 4-Aminobenzoate -> Dihydropteroate + Water in the cytosol. dihydropteroate synthase (EC 2.5.1.15), encoded by ECP03052605_RS17015.
- ATP + Dihydropteroate + L-glutamate -> ADP + 7,8-Dihydrofolate + proton + hydrogenphosphate in the cytosol. dihydrofolate synthase (EC 6.3.2.12), encoded by 1116194.3.2494_11_19.peg.
- 7,8-Dihydrofolate + Nicotinamide adenine dinucleotide phosphate <-> Folate + Nicotinamide adenine dinucleotide phosphate - reduced in the cytosol. dihydrofolate reductase (EC 1.5.1.3), encoded by ECP03052605_RS08825 or ECP03052605_RS00185.
- 7,8-Dihydrofolate + proton + Nicotinamide adenine dinucleotide phosphate - reduced <-> Nicotinamide adenine dinucleotide phosphate + 5,6,7,8-Tetrahydrofolate in the cytosol. Dihydrofolate Reductase (EC 1.5.1.3), encoded by 1116194.3.33_12.peg.
- ATP + L-glutamate + 5,6,7,8-Tetrahydrofolate -> ADP + proton + hydrogenphosphate + Tetrahydrofolyl-[Glu](2) in the cytosol. TetrahydrofolateL-glutamate gamma-ligase (ADP-forming) (EC 6.3.2.17), encoded by 1116194.3.2494_11_19.peg.
- 2-Amino-4-hydroxy-6-hydroxymethyl-7,8-dihydropteridine diphosphate + 4-Aminobenzoate -> Dihydropteroate + Diphosphate in the cytosol. dihydropteroate synthase (EC 2.5.1.15), encoded by 1116194.3.3362.peg.
- 10-Formyltetrahydrofolate + ATP + 4 L-glutamate -> 10-formyltetrahydrofolate-[Glu](5) + ADP + 3 Water + proton + hydrogenphosphate in the cytosol. Folylpolyglutamate Synthetase (10Fthf) (EC 6.3.2.17), encoded by ECP03052605_RS12740 and ECP03052605_RS12740.
- 7,8-dihydroneopterin 3-triphosphate(4-) + 3 Water -> Dihydroneopterin + 2 proton + 3 hydrogenphosphate in the cytosol. alkaline phosphatase (Dihydroneopterin) (EC 3.1.3.1), encoded by ECP03052605_RS02340.
- Dihydroneopterin -> 2-Amino-4-hydroxy-6-hydroxymethyl-7,8-dihydropteridine + glycolaldehyde in the cytosol. dihydroneopterin aldolase (EC 4.1.2.25), encoded by 1116194.3.3233_7.peg.
- 2-Amino-4-hydroxy-6-hydroxymethyl-7,8-dihydropteridine + ATP -> 2-Amino-4-hydroxy-6-hydroxymethyl-7,8-dihydropteridine diphosphate + AMP + proton in the cytosol. 2-amino-4-hydroxy-6-hydroxymethyldihydropteridine diphosphokinase (EC 2.7.6.3), encoded by 1116194.3.132.peg.
- meso-2,6-Diaminoheptanedioate + Water + Nicotinamide adenine dinucleotide phosphate <-> proton + L-2-Amino-6-oxopimelate + Nicotinamide adenine dinucleotide phosphate - reduced + Ammonium in the cytosol. Meso-diaminopimelate D-dehydrogenase (EC 1.4.1.16), encoded by 1116194.3.3000.peg.
- 7,8-dihydroneopterin 3-triphosphate(4-) + Water -> Dihydroneopterin monophosphate + proton + Diphosphate in the cytosol. Dihydroneopterin triphosphate pyrophosphatase (EC 3.6.1.-), no gene assigned.
- Dihydroneopterin monophosphate + Water -> Dihydroneopterin + hydrogenphosphate in the cytosol. Dihydroneopterin monophosphate dephosphorylase (EC 3.6.1.-), no gene assigned.
- 5-formyltetrahydrofolate(2-) + ATP -> ADP + 5,10-Methenyltetrahydrofolate + hydrogenphosphate in the cytosol. 5-Formethyltetrahydrofolate Cyclo-Ligase (EC 6.3.3.2), encoded by ECP03052605_RS15585.
- Water + 5,10-Methenyltetrahydrofolate <-> 10-Formyltetrahydrofolate + proton in the cytosol. Methenyltetrahydrofolate Cyclohydrolase (EC 3.5.4.9), encoded by ECP03052605_RS03070 and ECP03052605_RS03070.
- 10-Formyltetrahydrofolate + Water -> Formate + proton + 5,6,7,8-Tetrahydrofolate in the cytosol. formyltetrahydrofolate deformylase (EC 3.5.1.10), encoded by ECP03052605_RS06995.
- 5,10-Methylenetetrahydrofolate + Nicotinamide adenine dinucleotide phosphate <-> 5,10-Methenyltetrahydrofolate + Nicotinamide adenine dinucleotide phosphate - reduced in the cytosol. Methylenetetrahydrofolate Dehydrogenase (NADP) (EC 1.5.1.5), encoded by ECP03052605_RS03070 and ECP03052605_RS03070.
- 5-Methyltetrahydrofolate + Nicotinamide adenine dinucleotide phosphate <-> 2 proton + 5,10-Methylenetetrahydrofolate + Nicotinamide adenine dinucleotide phosphate - reduced in the cytosol. methylenetetrahydrofolate reductase NADPH2 (EC 1.5.1.20), encoded by ECP03052605_RS21145.
- GTP + Water -> Formamidopyrimidine nucleoside triphosphate in the cytosol. GTP 7, 8-8, 9-Dihydrolase (EC 3.5.4.16), encoded by ECP03052605_RS11885.
- Formamidopyrimidine nucleoside triphosphate + Water -> 2,5-Diaminopyrimidine nucleoside triphosphate + Formate + proton in the cytosol. Formamidopyrimidine Nucleoside Triphosphate 7, 8-8, 9-Dihydrolase (EC 3.5.4.16), encoded by ECP03052605_RS11885.
- 2,5-Diaminopyrimidine nucleoside triphosphate -> 2,5-Diamino-6-(5-triphosphoryl-3,4-trihydroxy-2-oxopentyl)- amino-4-oxopyrimidine in the cytosol. GTP 7, 8-8, 9-Dihydrolase (EC 3.5.4.16), encoded by ECP03052605_RS11885.
- 7,8-dihydroneopterin 3-triphosphate(4-) + Water -> 2,5-Diamino-6-(5-triphosphoryl-3,4-trihydroxy-2-oxopentyl)- amino-4-oxopyrimidine in the cytosol. 2-Amino-4-Hydroxy-6- (Erythro-1, 2, 3-Trihydroxypropyl) Dihydropteridine Triphosphate 7, 8-8, 9-Dihydrolase (EC 3.5.4.16), encoded by ECP03052605_RS11885.